A KEGG organism pathway
Organism: Natronorubrum bangense (Prokaryotes > Archaea > Methanobacteriota > Natronorubrum) (part 2 of 2)
Derived from the reference map by orthology, which does not show that the pathway is active here.

Further reactions:
* Propanoyl-CoA + Acetyl-CoA <=> 2-Methylacetoacetyl-CoA. Propanoyl-CoA + Acetyl-CoA <=> CoA + 2-Methylacetoacetyl-CoA (R00927, EC 2.3.1.16). Catalysed by acetyl-CoA acyltransferase: DV706_00790, DV706_08095, DV706_16480.
* Malonyl-CoA <=> Dodecanoyl-[acyl-carrier protein]. Malonyl-CoA + Acetyl-CoA <=> Dodecanoyl-[acyl-carrier protein] (R11671). Catalysed by 3-oxoacyl-[acyl-carrier protein] reductase: DV706_00985, DV706_01570, DV706_02020, DV706_03850, DV706_08530, DV706_08760, DV706_09440, DV706_10190, DV706_11590, DV706_15700, DV706_16285, DV706_17655, DV706_19060, DV706_21500; [acyl-carrier-protein] S-malonyltransferase: DV706_00980, DV706_16290.
* L-Aspartate <=> Oxaloacetate. L-Aspartate + 2-Oxoglutarate <=> Oxaloacetate + L-Glutamate (R00355, EC 2.6.1.1). Catalysed by aspartate aminotransferase: DV706_02390, DV706_11175, DV706_14360.
* Oxaloacetate <=> Phosphoenolpyruvate. ATP + Oxaloacetate <=> ADP + Phosphoenolpyruvate + CO2 (R00341, EC 4.1.1.49). Catalysed by phosphoenolpyruvate carboxykinase (ATP): DV706_12745.
* Glycerone phosphate <=> sn-Glycerol 1-phosphate. sn-Glycerol 1-phosphate + NAD+ <=> Glycerone phosphate + NADH + H+ (R05679, EC 1.1.1.261). Catalysed by glycerol-1-phosphate dehydrogenase [NAD(P)+]: DV706_09240.
* sn-Glycerol 1-phosphate <=> 3-(O-Geranylgeranyl)-sn-glycerol 1-phosphate. Geranylgeranyl diphosphate + sn-Glycerol 1-phosphate <=> Diphosphate + 3-(O-Geranylgeranyl)-sn-glycerol 1-phosphate (R04158, EC 2.5.1.41). Catalysed by phosphoglycerol geranylgeranyltransferase: DV706_01315, DV706_10880, DV706_15955.
* 3-(O-Geranylgeranyl)-sn-glycerol 1-phosphate <=> 2,3-Bis-(O-geranylgeranyl)-sn-glycerol 1-phosphate. Geranylgeranyl diphosphate + 3-(O-Geranylgeranyl)-sn-glycerol 1-phosphate <=> Diphosphate + 2,3-Bis-(O-geranylgeranyl)-sn-glycerol 1-phosphate (R04520, EC 2.5.1.42). Catalysed by geranylgeranylglycerol-phosphate geranylgeranyltransferase: DV706_01495, DV706_15775.
* 2,3-Bis-(O-geranylgeranyl)-sn-glycerol 1-phosphate <=> CDP-2,3-bis-(O-geranylgeranyl)-sn-glycerol. CTP + 2,3-Bis-(O-geranylgeranyl)-sn-glycerol 1-phosphate <=> Diphosphate + CDP-2,3-bis-(O-geranylgeranyl)-sn-glycerol (R08966, EC 2.7.7.67). Catalysed by CDP-2,3-bis-(O-geranylgeranyl)-sn-glycerol synthase: DV706_10730.
* CDP-2,3-bis-(O-geranylgeranyl)-sn-glycerol <=> 2,3-Bis-(O-geranylgeranyl)-sn-glycero-1-phospho-L-serine. CDP-2,3-bis-(O-geranylgeranyl)-sn-glycerol + L-Serine <=> CMP + 2,3-Bis-(O-geranylgeranyl)-sn-glycero-1-phospho-L-serine (R10255, EC 2.7.8.38). Catalysed by archaetidylserine synthase: DV706_12735.
* 2,3-Bis-(O-geranylgeranyl)-sn-glycerol 1-phosphate <=> 2,3-Bis-(O-phytanyl)-sn-glycerol 1-phosphate. 2,3-Bis-(O-phytanyl)-sn-glycerol 1-phosphate + 8 NAD+ <=> 2,3-Bis-(O-geranylgeranyl)-sn-glycerol 1-phosphate + 8 NADH + 8 H+ (R10325, EC 1.3.1.101). Catalysed by digeranylgeranylglycerophospholipid reductase: DV706_00945, DV706_09380, DV706_16325, DV706_19090.
* 2,3-Bis-(O-geranylgeranyl)-sn-glycerol 1-phosphate <=> 2,3-Bis-(O-phytanyl)-sn-glycerol 1-phosphate. 2,3-Bis-(O-phytanyl)-sn-glycerol 1-phosphate + 8 NADP+ <=> 2,3-Bis-(O-geranylgeranyl)-sn-glycerol 1-phosphate + 8 NADPH + 8 H+ (R10326, EC 1.3.1.101). Catalysed by digeranylgeranylglycerophospholipid reductase: DV706_00945, DV706_09380, DV706_16325, DV706_19090.
* 2,3-Bis-(O-geranylgeranyl)-sn-glycerol 1-phosphate <=> 2,3-Bis-(O-phytanyl)-sn-glycerol 1-phosphate. 2,3-Bis-(O-phytanyl)-sn-glycerol 1-phosphate + Acceptor <=> 2,3-Bis-(O-geranylgeranyl)-sn-glycerol 1-phosphate + Reduced acceptor (R10331, EC 1.3.7.11). Catalysed by digeranylgeranylglycerophospholipid reductase: DV706_00945, DV706_09380, DV706_16325, DV706_19090.
* Glycerone phosphate <=> sn-Glycerol 1-phosphate. sn-Glycerol 1-phosphate + NADP+ <=> Glycerone phosphate + NADPH + H+ (R05680, EC 1.1.1.261). Catalysed by glycerol-1-phosphate dehydrogenase [NAD(P)+]: DV706_09240.
* Pyruvate <=> Phosphoenolpyruvate. ATP + Pyruvate + H2O <=> AMP + Phosphoenolpyruvate + Orthophosphate (R00199, EC 2.7.9.2). Catalysed by pyruvate, water dikinase: DV706_03360.
* Pyruvate <=> Phosphoenolpyruvate. ATP + Pyruvate <=> ADP + Phosphoenolpyruvate (R00200, EC 2.7.1.40). Catalysed by pyruvate kinase: pyk (DV706_03335).
* Pyruvate <=> Acetyl-CoA. Pyruvate + CoA + NAD+ <=> Acetyl-CoA + CO2 + NADH + H+ (R00209, EC 1.2.1.104). Catalysed by pyruvate dehydrogenase E1 component subunit alpha: pdhA (DV706_06285), pdhA (DV706_09860); pyruvate dehydrogenase E1 component subunit beta: DV706_06280; dihydrolipoyl dehydrogenase: lpdA; pyruvate dehydrogenase E2 component (dihydrolipoyllysine-residue acetyltransferase): DV706_06275.
* Pyruvate <=> Acetyl-CoA. 2 Reduced ferredoxin + Acetyl-CoA + CO2 + 2 H+ <=> 2 Oxidized ferredoxin + Pyruvate + CoA (R01196, EC 1.2.7.1, 1.2.7.11). Catalysed by pyruvate ferredoxin oxidoreductase alpha subunit: DV706_12430; pyruvate ferredoxin oxidoreductase beta subunit: DV706_12435; 2-oxoglutarate/2-oxoacid ferredoxin oxidoreductase subunit alpha: DV706_14375; 2-oxoglutarate/2-oxoacid ferredoxin oxidoreductase subunit beta: DV706_14370.
* Sinapyl alcohol <=> Syringyl lignin (R03919, EC 1.11.1.21). Catalysed by catalase-peroxidase: katG (DV706_02950).
* Dopamine <=> 3,4-Dihydroxyphenylacetaldehyde. Dopamine + H2O + Oxygen <=> 3,4-Dihydroxyphenylacetaldehyde + Ammonia + Hydrogen peroxide (R04300, EC 1.4.3.21). Catalysed by primary-amine oxidase: tynA (DV706_02140), tynA (DV706_04400).
* L-Tyrosine <=> 3-(4-Hydroxyphenyl)pyruvate. L-Tyrosine + 2-Oxoglutarate <=> 3-(4-Hydroxyphenyl)pyruvate + L-Glutamate (R00734, EC 2.6.1.1, 2.6.1.9). Catalysed by aspartate aminotransferase: DV706_02390, DV706_11175, DV706_14360; histidinol-phosphate aminotransferase: DV706_14485.
* L-Tyrosine <=> Tyramine. L-Tyrosine <=> Tyramine + CO2 (R00736, EC 4.1.1.25). Catalysed by tyrosine decarboxylase / aspartate 1-decarboxylase: mfnA.
* Coniferyl alcohol <=> Guaiacyl lignin (R02596, EC 1.11.1.21). Catalysed by catalase-peroxidase: katG.
* 4-Coumaryl alcohol <=> p-Hydroxyphenyl lignin (R04007, EC 1.11.1.21). Catalysed by catalase-peroxidase: katG.
* Diacetyl <=> (S)-Acetoin. Diacetyl + NADH + H+ <=> (S)-Acetoin + NAD+ (R09078, EC 1.1.1.304). Catalysed by meso-butanediol dehydrogenase / (S,S)-butanediol dehydrogenase / diacetyl reductase: DV706_01970; meso-butanediol dehydrogenase / (S,S)-butanediol dehydrogenase / diacetyl reductase: DV706_02025.
* 2-Oxoglutarate <=> Succinyl-CoA. 2 Reduced ferredoxin + Succinyl-CoA + CO2 + 2 H+ <=> 2 Oxidized ferredoxin + 2-Oxoglutarate + CoA (R01197, EC 1.2.7.11, 1.2.7.3). Catalysed by 2-oxoglutarate/2-oxoacid ferredoxin oxidoreductase subunit alpha: DV706_14375; 2-oxoglutarate/2-oxoacid ferredoxin oxidoreductase subunit beta: DV706_14370.
* 2-Oxoglutarate <=> Succinyl-CoA. 2-Oxoglutarate + CoA + NAD+ <=> Succinyl-CoA + CO2 + NADH + H+ (R08549, EC 1.2.1.105). Catalysed by dihydrolipoyl dehydrogenase: lpdA.
* L-Glutamate <=> L-Glutamyl 5-phosphate. ATP + L-Glutamate <=> ADP + L-Glutamyl 5-phosphate (R00239, EC 2.7.2.11). Catalysed by glutamate 5-kinase: proB (DV706_21300).
* L-Glutamate + L-Aspartate 4-semialdehyde <=> 2-Oxoglutarate + L-2,4-Diaminobutanoate (R06977, EC 2.6.1.76). Catalysed by diaminobutyrate-2-oxoglutarate transaminase: DV706_05300, DV706_10665.
* Uroporphyrinogen I <=> Coproporphyrinogen I. Uroporphyrinogen I <=> Coproporphyrinogen I + 4 CO2 (R04972, EC 4.1.1.37). Catalysed by uroporphyrinogen decarboxylase: hemE.
* Coproporphyrinogen III <=> Coproporphyrin III. Coproporphyrinogen III + 3 Oxygen <=> Coproporphyrin III + 3 Hydrogen peroxide (R04178, EC 1.3.3.15). Catalysed by protoporphyrinogen/coproporphyrinogen III oxidase: hemG.
* Protoporphyrin <=> Magnesium protoporphyrin. ATP + Protoporphyrin + Magnesium cation + H2O <=> ADP + Orthophosphate + Magnesium protoporphyrin + 2 H+ (R03877, EC 6.6.1.1). Catalysed by magnesium chelatase subunit D: DV706_12170.
* Heme <=> Heme O. Heme + H2O + trans,trans-Farnesyl diphosphate <=> Heme O + Diphosphate (R07411, EC 2.5.1.141). Catalysed by heme o synthase: DV706_12145.
* Heme O <=> Heme A. Heme O + H2O + 2 Acceptor <=> Heme A + 2 Reduced acceptor (R07412, EC 1.17.99.9). Catalysed by heme a synthase: DV706_15355.
* 3-Phospho-D-glycerate <=> 3-Phospho-D-glyceroyl phosphate. ATP + 3-Phospho-D-glycerate <=> ADP + 3-Phospho-D-glyceroyl phosphate (R01512, EC 2.7.2.3). Catalysed by phosphoglycerate kinase: pgk (DV706_13030), pgk (DV706_17405).
* 3-Phospho-D-glycerate <=> 3-Phosphonooxypyruvate. 3-Phospho-D-glycerate + NAD+ <=> 3-Phosphonooxypyruvate + NADH + H+ (R01513, EC 1.1.1.95). Catalysed by D-3-phosphoglycerate dehydrogenase / 2-oxoglutarate reductase: DV706_07215.
* L-Serine <=> Pyruvate. L-Serine <=> Pyruvate + Ammonia (R00220, EC 4.3.1.19). Catalysed by threonine dehydratase: DV706_09785, DV706_10700.
* L-Serine <=> O-Phospho-L-serine. O-Phospho-L-serine + H2O <=> L-Serine + Orthophosphate (R00582, EC 3.1.3.3). Catalysed by phosphoserine phosphatase: serB (DV706_07190).
* 2-(2'-Methylthio)ethylmalic acid <=> 3-(2'-Methylthio)ethylmalic acid (R08620, EC 4.2.1.170). Catalysed by 3-isopropylmalate/(R)-2-methylmalate dehydratase large subunit: leuC.
* 2-Oxo-5-methylthiopentanoic acid <=> Homomethionine. 2-Oxo-5-methylthiopentanoic acid + L-Amino acid <=> Homomethionine + 2-Oxo acid (R08622, EC 2.6.1.-). Catalysed by branched-chain amino acid aminotransferase: DV706_01040, DV706_10875, DV706_16230.
* L-Homocysteine <=> L-Methionine. 5-Methyltetrahydropteroyltri-L-glutamate + L-Homocysteine <=> Tetrahydropteroyltri-L-glutamate + L-Methionine (R04405, EC 2.1.1.14). Catalysed by 5-methyltetrahydropteroyltriglutamate--homocysteine methyltransferase: DV706_11300, DV706_11305.
* D-Glycerate <=> 2-Phospho-D-glycerate. D-Glycerate + ATP <=> 2-Phospho-D-glycerate + ADP (R08572, EC 2.7.1.165). Catalysed by glycerate 2-kinase: DV706_11445.
* 2-Phospho-D-glycerate <=> Phosphoenolpyruvate. 2-Phospho-D-glycerate <=> Phosphoenolpyruvate + H2O (R00658, EC 4.2.1.11). Catalysed by enolase 1/2/3: DV706_11955.
* 2-Phospho-D-glycerate <=> 3-Phospho-D-glycerate (R01518, EC 5.4.2.12). Catalysed by 2,3-bisphosphoglycerate-independent phosphoglycerate mutase: DV706_04110.
* Ammonia <=> L-Glutamine. L-Glutamine + H2O <=> L-Glutamate + Ammonia (R00256, EC 3.5.1.2, 6.3.5.5). Catalysed by carbamoyl-phosphate synthase large subunit: DV706_04385; carbamoyl-phosphate synthase small subunit: DV706_03470; phosphoribosylformylglycinamidine synthase subunit PurQ / glutaminase: purQ (DV706_04260).
* L-Proline <=> (S)-1-Pyrroline-5-carboxylate. L-Proline + NAD+ <=> (S)-1-Pyrroline-5-carboxylate + NADH + H+ (R01248, EC 1.5.1.2). Catalysed by pyrroline-5-carboxylate reductase: proC (DV706_21295).
* L-Proline <=> (S)-1-Pyrroline-5-carboxylate. L-Proline + NADP+ <=> (S)-1-Pyrroline-5-carboxylate + NADPH + H+ (R01251, EC 1.5.1.2). Catalysed by pyrroline-5-carboxylate reductase: proC.
* L-Proline <=> (S)-1-Pyrroline-5-carboxylate. L-Proline + Quinone <=> (S)-1-Pyrroline-5-carboxylate + Hydroquinone (R01253, EC 1.5.5.2). Catalysed by proline dehydrogenase: DV706_01555, DV706_15715.
* ATP + Glycerol <=> ADP + sn-Glycerol 3-phosphate (R00847, EC 2.7.1.30). Catalysed by glycerol kinase: glpK (DV706_10810).
* ADP <=> ATP. ATP + H2O <=> ADP + Orthophosphate (R00086, EC 3.6.1.15). Catalysed by nucleoside-triphosphatase: DV706_10210.
* Links D-Glyceraldehyde and D-Glycerate. D-Glyceraldehyde + NAD+ + H2O <=> D-Glycerate + NADH + H+ (R01752, EC 1.2.1.3). Catalysed by aldehyde dehydrogenase (NAD+): DV706_01390, DV706_01565, DV706_09875, DV706_15705, DV706_15880, DV706_17325.
* Phosphatidylserine <=> Phosphatidylethanolamine. Phosphatidylserine <=> Phosphatidylethanolamine + CO2 (R02055, EC 4.1.1.65). Catalysed by phosphatidylserine decarboxylase: DV706_20170.
* Phosphatidylethanolamine <=> Phosphatidyl-N-methylethanolamine. S-Adenosyl-L-methionine + Phosphatidylethanolamine <=> S-Adenosyl-L-homocysteine + Phosphatidyl-N-methylethanolamine (R02056, EC 2.1.1.17). Catalysed by phosphatidylethanolamine/phosphatidyl-N-methylethanolamine N-methyltransferase: DV706_10930, DV706_12540.
* Phosphatidyl-N-methylethanolamine <=> Phosphatidyl-N-dimethylethanolamine. S-Adenosyl-L-methionine + Phosphatidyl-N-methylethanolamine <=> S-Adenosyl-L-homocysteine + Phosphatidyl-N-dimethylethanolamine (R03424, EC 2.1.1.71). Catalysed by phosphatidylethanolamine/phosphatidyl-N-methylethanolamine N-methyltransferase: DV706_10930, DV706_12540.
* Phosphatidyl-N-dimethylethanolamine <=> Phosphatidylcholine. S-Adenosyl-L-methionine + Phosphatidyl-N-dimethylethanolamine <=> S-Adenosyl-L-homocysteine + Phosphatidylcholine (R01320, EC 2.1.1.71). Catalysed by phosphatidylethanolamine/phosphatidyl-N-methylethanolamine N-methyltransferase: DV706_10930, DV706_12540.
* ADP <=> ATP. ATP + NDP <=> ADP + Nucleoside triphosphate (R00331, EC 2.7.4.6). Catalysed by nucleoside-diphosphate kinase: DV706_11850.
* L-Glutamate 5-semialdehyde <=> L-Glutamyl 5-phosphate. L-Glutamate 5-semialdehyde + Orthophosphate + NADP+ <=> L-Glutamyl 5-phosphate + NADPH + H+ (R03313, EC 1.2.1.41). Catalysed by glutamate-5-semialdehyde dehydrogenase: DV706_21305.
* N-Methylputrescine <=> 1-Methylpyrrolinium. N-Methylputrescine + Oxygen + H+ <=> 1-Methylpyrrolinium + Hydrogen peroxide + Ammonia (R04027, EC 1.4.3.21). Catalysed by primary-amine oxidase: tynA.
* sn-Glycerol 3-phosphate <=> Glycerone phosphate. sn-Glycerol 3-phosphate + FAD <=> Glycerone phosphate + FADH2 (R00848, EC 1.1.5.3). Catalysed by glycerol-3-phosphate dehydrogenase: glpA (DV706_10805), DV706_19580; glycerol-3-phosphate dehydrogenase subunit B: DV706_10800; glycerol-3-phosphate dehydrogenase subunit C: DV706_10795.
* D-Fructose 1,6-bisphosphate <=> Glycerone phosphate + D-Glyceraldehyde 3-phosphate (R01068, EC 4.1.2.13). Catalysed by fructose-bisphosphate aldolase, class I: DV706_01480, DV706_15790; fructose-bisphosphate aldolase / 2-amino-3,7-dideoxy-D-threo-hept-6-ulosonate synthase: DV706_03245.
* D-Glyceraldehyde 3-phosphate <=> Glycerone phosphate (R01015, EC 5.3.1.1). Catalysed by triosephosphate isomerase (TIM): DV706_09370, tpiA (DV706_14465).
* D-Glyceraldehyde 3-phosphate <=> 3-Phospho-D-glyceroyl phosphate. D-Glyceraldehyde 3-phosphate + Orthophosphate + NAD+ <=> 3-Phospho-D-glyceroyl phosphate + NADH + H+ (R01061, EC 1.2.1.12, 1.2.1.59). Catalysed by glyceraldehyde 3-phosphate dehydrogenase (phosphorylating): gap (DV706_17410); glyceraldehyde-3-phosphate dehydrogenase (NAD(P)+) (phosphorylating): DV706_07920.
* D-Glyceraldehyde 3-phosphate <=> 3-Phospho-D-glyceroyl phosphate. D-Glyceraldehyde 3-phosphate + Orthophosphate + NADP+ <=> 3-Phospho-D-glyceroyl phosphate + NADPH + H+ (R01063, EC 1.2.1.59). Catalysed by glyceraldehyde-3-phosphate dehydrogenase (NAD(P)+) (phosphorylating): DV706_07920.
* D-Ribose 5-phosphate <=> 5-Phospho-alpha-D-ribose 1-diphosphate. ATP + D-Ribose 5-phosphate <=> AMP + 5-Phospho-alpha-D-ribose 1-diphosphate (R01049, EC 2.7.6.1). Catalysed by ribose-phosphate pyrophosphokinase: DV706_07280.
* D-Ribose 5-phosphate <=> D-Ribulose 5-phosphate (R01056, EC 5.3.1.6). Catalysed by ribose 5-phosphate isomerase A: DV706_06745.
* D-Fructose 6-phosphate <=> D-Fructose 1,6-bisphosphate. D-Fructose 1,6-bisphosphate + H2O <=> D-Fructose 6-phosphate + Orthophosphate (R00762, EC 3.1.3.11). Catalysed by fructose-1,6-bisphosphatase I: DV706_01475, DV706_15795.
* L-Aspartate 4-semialdehyde + 6-Deoxy-5-ketofructose 1-phosphate <=> 2-Amino-3,7-dideoxy-D-threo-hept-6-ulosonic acid. L-Aspartate 4-semialdehyde + 6-Deoxy-5-ketofructose 1-phosphate <=> 2-Amino-3,7-dideoxy-D-threo-hept-6-ulosonic acid + Hydroxypyruvaldehyde phosphate (R08568, EC 2.2.1.10). Catalysed by fructose-bisphosphate aldolase / 2-amino-3,7-dideoxy-D-threo-hept-6-ulosonate synthase: DV706_03245.
* 2-Amino-3,7-dideoxy-D-threo-hept-6-ulosonic acid <=> 3-Dehydroquinate. 2-Amino-3,7-dideoxy-D-threo-hept-6-ulosonic acid + H2O + NAD+ <=> 3-Dehydroquinate + Ammonia + NADH + H+ (R08569, EC 1.4.1.24). Catalysed by 3-dehydroquinate synthase II: DV706_03270.
* D-Fructose 6-phosphate <=> D-Fructose 1,6-bisphosphate. ADP + D-Fructose 6-phosphate <=> AMP + D-Fructose 1,6-bisphosphate (R05805, EC 2.7.1.146). Catalysed by ADP-dependent phosphofructokinase/glucokinase: DV706_17425.
* 2-Oxoadipate <=> Glutaryl-CoA. 2-Oxoadipate + CoA + NAD+ <=> Glutaryl-CoA + CO2 + NADH + H+ (R01933, EC 1.2.1.-). Catalysed by dihydrolipoyl dehydrogenase: lpdA.
* Glutaryl-CoA <=> Crotonoyl-CoA. Glutaryl-CoA + Electron-transferring flavoprotein <=> Crotonoyl-CoA + Reduced electron-transferring flavoprotein + CO2 (R02488, EC 1.3.8.6). Catalysed by glutaryl-CoA dehydrogenase: DV706_05305, DV706_17645.
* Indole <=> L-Tryptophan. L-Serine + Indole <=> L-Tryptophan + H2O (R00674, EC 4.2.1.20). Catalysed by tryptophan synthase alpha chain: DV706_03240; tryptophan synthase beta chain: trpB.
* L-Arginine <=> Urea + L-Ornithine. L-Arginine + H2O <=> L-Ornithine + Urea (R00551, EC 3.5.3.1). Catalysed by arginase: rocF (DV706_00595), rocF (DV706_16675).
* L-Arginine <=> Agmatine. L-Arginine <=> Agmatine + CO2 (R00566, EC 4.1.1.19). Catalysed by arginine decarboxylase: DV706_04670.
* Agmatine <=> Putrescine. Agmatine + H2O <=> Putrescine + Urea (R01157, EC 3.5.3.11). Catalysed by agmatinase: speB (DV706_03980), DV706_19015.
* Propanoyl-CoA <=> (S)-Methylmalonyl-CoA. ATP + Propanoyl-CoA + HCO3- <=> ADP + Orthophosphate + (S)-Methylmalonyl-CoA (R01859, EC 6.4.1.3). Catalysed by acetyl-CoA/propionyl-CoA/long-chain acyl-CoA carboxylase, biotin carboxylase, biotin carboxyl carrier protein: DV706_06905, DV706_15185, DV706_20125; acetyl-CoA/propionyl-CoA carboxylase carboxyl transferase subunit: DV706_15155; acetyl-CoA/propionyl-CoA carboxylase, PccX subunit: DV706_15160.
* Prephenate <=> 3-(4-Hydroxyphenyl)pyruvate. Prephenate + NAD+ <=> 3-(4-Hydroxyphenyl)pyruvate + CO2 + NADH + H+ (R01728, EC 1.3.1.12). Catalysed by prephenate dehydrogenase: DV706_12360.
* Isocitrate <=> Oxalosuccinate. Isocitrate + NADP+ <=> Oxalosuccinate + NADPH + H+ (R01899, EC 1.1.1.42). Catalysed by isocitrate dehydrogenase: icd (DV706_08780).
* Oxalosuccinate <=> 2-Oxoglutarate. Oxalosuccinate <=> 2-Oxoglutarate + CO2 (R00268, EC 1.1.1.42). Catalysed by isocitrate dehydrogenase: icd.
* (S)-Malate <=> Fumarate. (S)-Malate <=> Fumarate + H2O (R01082, EC 4.2.1.2). Catalysed by fumarate hydratase, class II: DV706_14850.
* D-Glucose 1-phosphate <=> alpha-D-Glucose 6-phosphate (R00959, EC 5.4.2.2). Catalysed by phosphomannomutase / phosphoglucomutase: glmM.
* alpha-D-Glucose 6-phosphate <=> beta-D-Glucose 6-phosphate (R02739, EC 5.3.1.9). Catalysed by glucose-6-phosphate isomerase: DV706_03570.
* 6-Phospho-D-gluconate <=> D-Ribulose 5-phosphate. 6-Phospho-D-gluconate + NADP+ <=> D-Ribulose 5-phosphate + CO2 + NADPH + H+ (R01528, EC 1.1.1.44). Catalysed by 6-phosphogluconate dehydrogenase: gnd (DV706_05365).
* 6-Phospho-D-gluconate <=> D-Ribulose 5-phosphate. 6-Phospho-D-gluconate + NAD+ <=> D-Ribulose 5-phosphate + CO2 + NADH + H+ (R10221, EC 1.1.1.343). Catalysed by 6-phosphogluconate dehydrogenase: gnd.
* beta-D-Glucose 6-phosphate <=> D-Glucono-1,5-lactone 6-phosphate. beta-D-Glucose 6-phosphate + NAD+ <=> D-Glucono-1,5-lactone 6-phosphate + NADH + H+ (R10907, EC 1.1.1.388). Catalysed by NAD+ dependent glucose-6-phosphate dehydrogenase: DV706_08395.
* alpha-D-Glucose 6-phosphate <=> beta-D-Fructose 6-phosphate (R02740, EC 5.3.1.9). Catalysed by glucose-6-phosphate isomerase: DV706_03570.
* alpha-D-Glucose 6-phosphate <=> D-Fructose 6-phosphate (R13199, EC 5.3.1.9). Catalysed by glucose-6-phosphate isomerase: DV706_03570.
* D-Glucose 1-phosphate <=> D-Glucose 6-phosphate (R08639, EC 5.4.2.2). Catalysed by phosphomannomutase / phosphoglucomutase: glmM.
* D-Glucose 6-phosphate <=> D-Glucose. ATP + D-Glucose <=> ADP + D-Glucose 6-phosphate (R00299, EC 2.7.1.2). Catalysed by glucokinase: DV706_09460.
* D-Glucose 6-phosphate <=> D-Fructose 6-phosphate (R00771, EC 5.3.1.9). Catalysed by glucose-6-phosphate isomerase: DV706_03570.
* 1D-myo-Inositol 3-phosphate <=> myo-Inositol. 1D-myo-Inositol 3-phosphate + H2O <=> myo-Inositol + Orthophosphate (R01187, EC 3.1.3.25). Catalysed by myo-inositol-1(or 4)-monophosphatase: DV706_00735, DV706_15295, DV706_16535.
* myo-Inositol <=> 2,4,6/3,5-Pentahydroxycyclohexanone. myo-Inositol + NAD+ <=> 2,4,6/3,5-Pentahydroxycyclohexanone + NADH + H+ (R01183, EC 1.1.1.18). Catalysed by myo-inositol 2-dehydrogenase / D-chiro-inositol 1-dehydrogenase: DV706_19895.
* alpha,alpha-Trehalose <=> D-Glucose. alpha,alpha-Trehalose + H2O <=> 2 D-Glucose (R00010, EC 3.2.1.28). Catalysed by alpha,alpha-trehalase: DV706_11040.
* L-Homoserine <=> O-Succinyl-L-homoserine. Succinyl-CoA + L-Homoserine <=> CoA + O-Succinyl-L-homoserine (R01777, EC 2.3.1.46). Catalysed by homoserine O-acetyltransferase/O-succinyltransferase: metX (DV706_07175).
* Succinate <=> Succinyl-CoA. ATP + Succinate + CoA <=> ADP + Orthophosphate + Succinyl-CoA (R00405, EC 6.2.1.5). Catalysed by succinyl-CoA synthetase alpha subunit: DV706_15265; succinyl-CoA synthetase beta subunit: DV706_15270.
* Succinate <=> Fumarate. Quinone + Succinate <=> Hydroquinone + Fumarate (R02164, EC 1.3.5.1). Catalysed by succinate dehydrogenase flavoprotein subunit: DV706_02910, DV706_02965; succinate dehydrogenase iron-sulfur subunit: DV706_02915; succinate dehydrogenase cytochrome b subunit: sdhC (DV706_02925); succinate dehydrogenase membrane anchor subunit: DV706_02920.
* Succinate <=> Succinyl-CoA. Succinyl-CoA + Acetate <=> Acetyl-CoA + Succinate (R10343, EC 2.8.3.18). Catalysed by succinyl-CoA:acetate CoA-transferase: DV706_21420.
* L-Threonine <=> Glycine. L-Threonine <=> Glycine + Acetaldehyde (R00751, EC 4.1.2.48). Catalysed by threonine aldolase: DV706_07645.
* L-Threonine <=> 2-Oxobutanoate. L-Threonine <=> 2-Oxobutanoate + Ammonia (R00996, EC 4.3.1.19). Catalysed by threonine dehydratase: DV706_09785, DV706_10700.
* beta-Citronellol <=> (R)-(+)-Citronellal. beta-Citronellol + NAD+ <=> (R)-(+)-Citronellal + NADH + H+ (R10125, EC 1.1.1.-). Catalysed by citronellol/citronellal dehydrogenase: DV706_09880.
* Fe-coproporphyrin III <=> Coproporphyrin III. Fe-coproporphyrin III + 2 H+ <=> Coproporphyrin III + Fe2+ (R11329, EC 4.99.1.9). Catalysed by protoporphyrin/coproporphyrin ferrochelatase: hemH.
* Cadaverine <=> 5-Aminopentanal. Cadaverine + H2O + Oxygen <=> 5-Aminopentanal + Ammonia + Hydrogen peroxide (R06740, EC 1.4.3.21). Catalysed by primary-amine oxidase: tynA.
* AMP <=> ADP. ATP + AMP <=> 2 ADP (R00127, EC 2.7.4.3). Catalysed by adenylate kinase: DV706_00550, DV706_16720; adenylate kinase: DV706_14480.
* IMP <=> 1-(5'-Phosphoribosyl)-5-formamido-4-imidazolecarboxamide. IMP + H2O <=> 1-(5'-Phosphoribosyl)-5-formamido-4-imidazolecarboxamide (R01127, EC 3.5.4.10). Catalysed by IMP cyclohydrolase: DV706_06685.
* IMP <=> Xanthosine 5'-phosphate. IMP + NAD+ + H2O <=> Xanthosine 5'-phosphate + NADH + H+ (R01130, EC 1.1.1.205). Catalysed by IMP dehydrogenase: DV706_13865.
* Xanthosine 5'-phosphate <=> Xanthosine. Xanthosine 5'-phosphate + H2O <=> Xanthosine + Orthophosphate (R02719, EC 3.1.3.5). Catalysed by 5'/3'-nucleotidase: surE (DV706_12350), surE (DV706_12585).
* L-Asparagine <=> L-Aspartate. L-Asparagine + H2O <=> L-Aspartate + Ammonia (R00485, EC 3.5.1.1). Catalysed by L-asparaginase: DV706_05665, DV706_21380; L-asparaginase / beta-aspartyl-peptidase: DV706_08790.
* L-Asparagine <=> L-Aspartate. ATP + L-Aspartate + L-Glutamine + H2O <=> AMP + Diphosphate + L-Asparagine + L-Glutamate (R00578, EC 6.3.5.4). Catalysed by asparagine synthase (glutamine-hydrolysing): DV706_10590, DV706_15085, DV706_18150.
* N-Acetylornithine <=> L-Ornithine. N-Acetylornithine + H2O <=> Acetate + L-Ornithine (R00669, EC 3.5.1.16). Catalysed by acetylornithine deacetylase: DV706_04815, DV706_07000, DV706_07020.
* 5-Phosphoribosylamine <=> 5-Phospho-alpha-D-ribose 1-diphosphate. 5-Phosphoribosylamine + Diphosphate + L-Glutamate <=> L-Glutamine + 5-Phospho-alpha-D-ribose 1-diphosphate + H2O (R01072, EC 2.4.2.14). Catalysed by amidophosphoribosyltransferase: purF (DV706_10990).
* L-Leucine <=> 4-Methyl-2-oxopentanoate. L-Leucine + 2-Oxoglutarate <=> 4-Methyl-2-oxopentanoate + L-Glutamate (R01090, EC 2.6.1.42). Catalysed by branched-chain amino acid aminotransferase: DV706_01040, DV706_10875, DV706_16230.
* Butanoyl-CoA <=> Crotonoyl-CoA. Butanoyl-CoA + FAD <=> FADH2 + Crotonoyl-CoA (R01175, EC 1.3.8.7). Catalysed by acyl-CoA dehydrogenase: DV706_00795, DV706_06910, DV706_16475, DV706_20320, DV706_21430.
* beta-D-Glucose <=> beta-D-Glucose 6-phosphate. ATP + beta-D-Glucose <=> ADP + beta-D-Glucose 6-phosphate (R01600, EC 2.7.1.2). Catalysed by glucokinase: DV706_09460.
* beta-D-Glucose <=> beta-D-Glucose 6-phosphate. beta-D-Glucose + ADP <=> beta-D-Glucose 6-phosphate + AMP (R09086, EC 2.7.1.147). Catalysed by ADP-dependent phosphofructokinase/glucokinase: DV706_17425.
* Apo-[acyl-carrier protein] <=> Acyl-carrier protein. CoA + Apo-[acyl-carrier protein] <=> Adenosine 3',5'-bisphosphate + Acyl-carrier protein (R01625, EC 2.7.8.7). Catalysed by holo-[acyl-carrier protein] synthase: DV706_00975, DV706_16295.
* alpha-D-Glucose <=> alpha-D-Glucose 6-phosphate. ATP + alpha-D-Glucose <=> ADP + alpha-D-Glucose 6-phosphate (R01786, EC 2.7.1.2). Catalysed by glucokinase: DV706_09460.
* (R,R)-Butane-2,3-diol <=> (R)-Acetoin. (R,R)-Butane-2,3-diol + NAD+ <=> (R)-Acetoin + NADH + H+ (R02946, EC 1.1.1.4). Catalysed by (R,R)-butanediol dehydrogenase / meso-butanediol dehydrogenase / diacetyl reductase: DV706_15485; meso-butanediol dehydrogenase / (S,S)-butanediol dehydrogenase / diacetyl reductase: DV706_01970.
* (S)-3-Hydroxybutanoyl-CoA <=> Crotonoyl-CoA. (S)-3-Hydroxybutanoyl-CoA <=> Crotonoyl-CoA + H2O (R03026, EC 4.2.1.150). Catalysed by short-chain-enoyl-CoA hydratase: DV706_05415, DV706_17755, DV706_19565.
* (S)-2-Methylbutanoyl-CoA <=> 2-Methylbut-2-enoyl-CoA. (S)-2-Methylbutanoyl-CoA + Acceptor <=> 2-Methylbut-2-enoyl-CoA + Reduced acceptor (R03172, EC 1.3.8.7). Catalysed by acyl-CoA dehydrogenase: DV706_00795, DV706_06910, DV706_16475, DV706_20320, DV706_21430.
* (S,S)-Butane-2,3-diol <=> (S)-Acetoin. (S,S)-Butane-2,3-diol + NAD+ <=> (S)-Acetoin + NADH + H+ (R03707, EC 1.1.1.76). Catalysed by meso-butanediol dehydrogenase / (S,S)-butanediol dehydrogenase / diacetyl reductase: DV706_01970; meso-butanediol dehydrogenase / (S,S)-butanediol dehydrogenase / diacetyl reductase: DV706_02025.
* 5-Phosphoribosylamine <=> 5'-Phosphoribosylglycinamide. ATP + 5-Phosphoribosylamine + Glycine <=> ADP + Orthophosphate + 5'-Phosphoribosylglycinamide (R04144, EC 6.3.4.13). Catalysed by phosphoribosylamine---glycine ligase: purD (DV706_13500).
* 5'-Phosphoribosylglycinamide <=> 5'-Phosphoribosyl-N-formylglycinamide. 10-Formyltetrahydrofolate + 5'-Phosphoribosylglycinamide <=> Tetrahydrofolate + 5'-Phosphoribosyl-N-formylglycinamide (R04325, EC 2.1.2.2). Catalysed by phosphoribosylglycinamide/phosphoribosylaminoimidazolecarboxamide formyltransferase: DV706_03465.
* 5'-Phosphoribosyl-N-formylglycinamide <=> 2-(Formamido)-N1-(5'-phosphoribosyl)acetamidine. ATP + 5'-Phosphoribosyl-N-formylglycinamide + L-Glutamine + H2O <=> ADP + Orthophosphate + 2-(Formamido)-N1-(5'-phosphoribosyl)acetamidine + L-Glutamate (R04463, EC 6.3.5.3). Catalysed by phosphoribosylformylglycinamidine synthase subunit PurS: purS (DV706_04255); phosphoribosylformylglycinamidine synthase subunit PurQ / glutaminase: purQ; phosphoribosylformylglycinamidine synthase subunit PurL: purL (DV706_12870).
* 2-(Formamido)-N1-(5'-phosphoribosyl)acetamidine <=> Aminoimidazole ribotide. ATP + 2-(Formamido)-N1-(5'-phosphoribosyl)acetamidine <=> ADP + Orthophosphate + Aminoimidazole ribotide (R04208, EC 6.3.3.1). Catalysed by phosphoribosylformylglycinamidine cyclo-ligase: DV706_13125.
* Aminoimidazole ribotide <=> 5-Carboxyamino-1-(5-phospho-D-ribosyl)imidazole. ATP + Aminoimidazole ribotide + HCO3- <=> ADP + Orthophosphate + 5-Carboxyamino-1-(5-phospho-D-ribosyl)imidazole (R07404, EC 6.3.4.18). Catalysed by 5-(carboxyamino)imidazole ribonucleotide synthase: DV706_02380.
* 5-Carboxyamino-1-(5-phospho-D-ribosyl)imidazole <=> 1-(5-Phospho-D-ribosyl)-5-amino-4-imidazolecarboxylate (R07405, EC 5.4.99.18). Catalysed by 5-(carboxyamino)imidazole ribonucleotide mutase: DV706_02375.
* 1-(5-Phospho-D-ribosyl)-5-amino-4-imidazolecarboxylate <=> 1-(5'-Phosphoribosyl)-5-amino-4-(N-succinocarboxamide)-imidazole. ATP + 1-(5-Phospho-D-ribosyl)-5-amino-4-imidazolecarboxylate + L-Aspartate <=> ADP + Orthophosphate + 1-(5'-Phosphoribosyl)-5-amino-4-(N-succinocarboxamide)-imidazole (R04591, EC 6.3.2.6). Catalysed by phosphoribosylaminoimidazole-succinocarboxamide synthase: DV706_04205.
* 1-(5'-Phosphoribosyl)-5-amino-4-(N-succinocarboxamide)-imidazole <=> 1-(5'-Phosphoribosyl)-5-amino-4-imidazolecarboxamide. 1-(5'-Phosphoribosyl)-5-amino-4-(N-succinocarboxamide)-imidazole <=> Fumarate + 1-(5'-Phosphoribosyl)-5-amino-4-imidazolecarboxamide (R04559, EC 4.3.2.2). Catalysed by adenylosuccinate lyase: DV706_03460.
* 1-(5'-Phosphoribosyl)-5-amino-4-imidazolecarboxamide <=> 1-(5'-Phosphoribosyl)-5-formamido-4-imidazolecarboxamide. 10-Formyltetrahydrofolate + 1-(5'-Phosphoribosyl)-5-amino-4-imidazolecarboxamide <=> Tetrahydrofolate + 1-(5'-Phosphoribosyl)-5-formamido-4-imidazolecarboxamide (R04560, EC 2.1.2.3). Catalysed by phosphoribosylglycinamide/phosphoribosylaminoimidazolecarboxamide formyltransferase: DV706_03465.
* alpha-D-Glucose <=> alpha-D-Glucose 6-phosphate. alpha-D-Glucose + ADP <=> alpha-D-Glucose 6-phosphate + AMP (R09085, EC 2.7.1.147). Catalysed by ADP-dependent phosphofructokinase/glucokinase: DV706_17425.
* meso-2,3-Butanediol <=> (S)-Acetoin. meso-2,3-Butanediol + NAD+ <=> (S)-Acetoin + NADH + H+ (R10504, EC 1.1.1.-). Catalysed by (R,R)-butanediol dehydrogenase / meso-butanediol dehydrogenase / diacetyl reductase: DV706_15485.
* meso-2,3-Butanediol <=> (R)-Acetoin. meso-2,3-Butanediol + NAD+ <=> (R)-Acetoin + NADH + H+ (R10505, EC 1.1.1.-). Catalysed by meso-butanediol dehydrogenase / (S,S)-butanediol dehydrogenase / diacetyl reductase: DV706_01970; meso-butanediol dehydrogenase / (S,S)-butanediol dehydrogenase / diacetyl reductase: DV706_02025.
* Very-long-chain acyl-CoA <=> Very-long-chain alpha-carboxyacyl-CoA. ATP + Very-long-chain acyl-CoA + HCO3- <=> ADP + Orthophosphate + Very-long-chain alpha-carboxyacyl-CoA (R13256, EC 6.4.1.-). Catalysed by acetyl-CoA/propionyl-CoA/long-chain acyl-CoA carboxylase, biotin carboxylase, biotin carboxyl carrier protein: DV706_06905, DV706_15185, DV706_20125.
* D-Fructose <=> D-Fructose 6-phosphate. ATP + D-Fructose <=> ADP + D-Fructose 6-phosphate (R00760, EC 2.7.1.4). Catalysed by fructokinase: DV706_11315.
* UDP-glucose <=> alpha,alpha'-Trehalose 6-phosphate. UDP-glucose + alpha-D-Glucose 6-phosphate <=> UDP + alpha,alpha'-Trehalose 6-phosphate (R02737, EC 2.4.1.15). Catalysed by trehalose 6-phosphate synthase/phosphatase: DV706_20075.
* alpha,alpha'-Trehalose 6-phosphate <=> alpha,alpha-Trehalose. alpha,alpha'-Trehalose 6-phosphate + H2O <=> alpha,alpha-Trehalose + Orthophosphate (R02778, EC 3.1.3.12). Catalysed by trehalose 6-phosphate phosphatase: otsB (DV706_20070); trehalose 6-phosphate synthase/phosphatase: DV706_20075.
* Prephytoene diphosphate <=> all-trans-Phytoene + Diphosphate (R07270, EC 2.5.1.32). Catalysed by 15-cis-phytoene synthase: DV706_10170.
* Enzyme N6-(dihydrolipoyl)lysine + NAD+ <=> Enzyme N6-(lipoyl)lysine + NADH + H+ (R07618, EC 1.8.1.4). Catalysed by dihydrolipoyl dehydrogenase: lpdA.

Other genes on the map:
* DV706_07700: acetylglutamate/acetylaminoadipate kinase [K05828; EC 2.7.2.17, 2.7.2.19]
* DV706_07695: N-acetyl-gamma-glutamyl-phosphate reductase [K05829; EC 1.2.1.103, 1.2.1.106]
* DV706_07705: aminotransferase class III-fold pyridoxal phosphate-dependent enzyme [K05830; EC 2.6.1.118, 2.6.1.124]

The pathway described above: Biosynthesis of secondary metabolites - Natronorubrum bangense
KEGG pathway nbg01110

Modules complete in this genome:
* Valine/isoleucine biosynthesis, pyruvate => valine / 2-oxobutanoate => isoleucine (M00019)
* Cysteine biosynthesis, serine => cysteine (M00021)
* Tryptophan biosynthesis, chorismate => tryptophan (M00023)
* C10-C20 isoprenoid biosynthesis, bacteria (M00364)
* C10-C20 isoprenoid biosynthesis, archaea (M00365)
* Histidine biosynthesis, PRPP => histidine (M00026)
* Threonine biosynthesis, aspartate => homoserine => threonine (M00018)
* Leucine biosynthesis, 2-oxoisovalerate => 2-oxoisocaproate (M00432)
* C5 isoprenoid biosynthesis, mevalonate pathway, archaea (M00849)
* Bacterioruberin biosynthesis, archaea, lycopene => bacterioruberin (M01041)

Related pathways:
* Glycolysis / Gluconeogenesis; Citrate cycle (TCA cycle); Pentose phosphate pathway; Ascorbate and aldarate metabolism; Steroid biosynthesis; Ubiquinone and other terpenoid-quinone biosynthesis; Arginine biosynthesis; Purine metabolism; Alanine, aspartate and glutamate metabolism; Glycine, serine and threonine metabolism; Monobactam biosynthesis; Cysteine and methionine metabolism; Valine, leucine and isoleucine degradation; Valine, leucine and isoleucine biosynthesis; Lysine biosynthesis; Carbapenem biosynthesis; Histidine metabolism; Tryptophan metabolism; Phenylalanine, tyrosine and tryptophan biosynthesis; Novobiocin biosynthesis; Cyanoamino acid metabolism; Starch and sucrose metabolism; Streptomycin biosynthesis; Glycerophospholipid metabolism; alpha-Linolenic acid metabolism; Glyoxylate and dicarboxylate metabolism; Butanoate metabolism; Riboflavin metabolism; Pantothenate and CoA biosynthesis; Porphyrin metabolism; Terpenoid backbone biosynthesis; Carotenoid biosynthesis; Sesquiterpenoid and triterpenoid biosynthesis; Biosynthesis of various plant secondary metabolites
